Path2Models BMID000000142332: Methane metabolism
Organism: Helicobacter pylori XZ274
16 reactions and 14 genes.
The model assigns no subsystems; reactions are grouped by the KEGG pathway of their KEGG reaction, so a group may be only a fragment of its pathway. Arrows are two-way because the pipeline did not curate directions.

1. D-fructose-1,6-bisphosphate D-glyceraldehyde-3-phosphate-lyase (glycerone-phosphate-forming) (MNXR2184_i), EC 4.1.2.13
   D-fructofuranose 1,6-bisphosphate(4-) <=> D-glyceraldehyde 3-phosphate + glycerone phosphate  (intracellular)
   Genes: MWE_0250

2. D-Fructose-1,6-bisphosphate 1-phosphohydrolase (MNXR39683_i), EC 3.1.3.11
   H2O + D-fructofuranose 1,6-bisphosphate(4-) <=> beta-D-fructofuranose 6-phosphate(2-) + phosphate  (intracellular)
   Genes: MWE_1745

3. ATP:D-fructose-6-phosphate 1-phosphotransferase (MNXR39694_i), EC 2.7.1.11
   H(+) + D-fructofuranose 1,6-bisphosphate(4-) + ADP <=> ATP + beta-D-fructofuranose 6-phosphate(2-)  (intracellular)
   Genes: MWE_1745

4. 3-Phospho-D-glycerate:NAD+ 2-oxidoreductase (MNXR4184_i), EC 1.1.1.95
   H(+) + NADH(2-) + 3-phospho-hydroxypyruvate <=> 3-phospho-D-glycerate + NAD(+)  (intracellular)
   Genes: MWE_1230

5. 2-Phospho-D-glycerate 2,3-phosphomutase (MNXR4195_i), EC 5.4.2.1, 5.4.2.4
   3-phospho-D-glycerate <=> 2-phospho-D-glycerate  (intracellular)
   Genes: MWE_1142

6. methanol:NAD+ oxidoreductase (MNXR640_i), EC 1.1.1.244
   H(+) + NADH(2-) + formaldehyde <=> methanol + NAD(+)  (intracellular)
   Genes: MWE_0565

7. Methanol:oxygen oxidereductase (MNXR10335_i), EC 1.1.3.13
   hydrogen peroxide + formaldehyde <=> methanol + dioxygen  (intracellular)
   Genes: MWE_0565

8. methanol:ferricytochrome-c oxidoreductase (MNXR14745_i), EC 1.1.2.7
   2 H(+) + 2 ferrocytochrome c + formaldehyde <=> methanol + 2 ferricytochrome c  (intracellular)
   Genes: MWE_0565

9. O-phospho-L-serine phosphohydrolase (MNXR4486_i), EC 3.1.3.2, 3.1.3.26, 3.1.3.3, 3.1.3.8
   H2O + O-phospho-L-serine <=> L-serine + phosphate  (intracellular)
   Genes: MWE_0856

10. 5,10-Methylenetetrahydrofolate:glycine hydroxymethyltransferase (MNXR2619_i), EC 2.1.2.1
   (6R)-5,10-methylenetetrahydrofolate + H2O + glycine <=> L-serine + (6S)-5,6,7,8-tetrahydrofolate  (intracellular)
   Genes: MWE_0257

11. 5,10-methylenetetrahydromethanopterin:glycine hydroxymethyltransferase (MNXR18595_i), EC 2.1.2.-, 2.1.2.1
   H2O + glycine + 5,10-methylenetetrahydromethanopterin(3-) <=> L-serine + 5,6,7,8-tetrahydromethanopterin(3-)  (intracellular)
   Genes: MWE_0257

12. L-Serine:glyoxylate aminotransferase (MNXR5465_i), EC 2.6.1.45
   L-serine + glyoxylate <=> glycine + 3-hydroxypyruvate  (intracellular)
   Genes: MWE_0257

13. acetyl-CoA:phosphate acetyltransferase (MNXR4502_i), EC 2.3.1.8
   CoA + acetyl phosphate(2-) <=> acetyl-CoA(4-) + phosphate  (intracellular)
   Genes: MWE_1059

14. pyruvate:ferredoxin 2-oxidoreductase (CoA-acetylating) (MNXR56605_i), EC 1.2.7.-, 1.2.7.1
   H(+) + CO(2) + reduced ferredoxin + acetyl-CoA(4-) <=> CoA + oxidized ferredoxin + pyruvate  (intracellular)
   Genes: MWE_1290 or MWE_1291 or MWE_1292 or MWE_1293

15. ATP:pyruvate,water phosphotransferase (MNXR4414_i), EC 2.7.9.2
   H2O + pyruvate + ATP <=> 2 H(+) + AMP + phosphoenolpyruvate + phosphate  (intracellular)
   Genes: MWE_0150

16. ATP:acetate phosphotransferase (MNXR390_i), EC 2.7.2.1, 2.7.2.15
   acetyl phosphate(2-) + ADP <=> acetate + ATP  (intracellular)
   Genes: MWE_1058

Genes: MWE_0250, MWE_1142, MWE_1745, MWE_1290, MWE_1291, MWE_1292, MWE_1293, MWE_1230, MWE_0856, MWE_0257, MWE_1059, MWE_1058, MWE_0150, MWE_0565